SRR9219986.asm1 (Gibbons-Lab/2021_microbiome_course_data): Inorganic polyphosphates metabolism
Organism: an organism or community that the file does not name
3 reactions and 2 genes.
The model file names no subsystems; reactions are grouped by the subsystem or pathway that their identifiers have in BiGG, VMH, KEGG or MetaCyc, so a group may be only a fragment of its pathway.

1. Inorganic diphosphatase (IDPh_1)
   H2O + Diphosphate => 2 Phosphate + H+  (cytosol)
   Genes: k141_55_95

2. Polyphosphate utilization  GDP dependent (PPK50_B)
   47 GDP + Polyphosphate 50 => 47 GTP + Inorganic triphosphate  (cytosol)
   Genes: k141_58_9

3. Polyphosphate kinase  PolyP synthesis (PPK50r)
   47 ATP + Inorganic triphosphate <=> 47 ADP + Polyphosphate 50  (cytosol)
   Genes: k141_58_9

Genes: k141_55_95, k141_58_9